# Phosphotransferase system (PTS) - Serratia marcescens SM39
KEGG pathway smar02060
Organism: Serratia marcescens SM39 (Prokaryotes > Bacteria > Enterobacteria > Serratia)
Derived from the reference map by orthology, which does not show that the pathway is active here.
Class: Environmental Information Processing > Membrane transport

## Interactions and regulation (reference wiring, genes placed by orthology)
- ptsI activates ptsH by phosphorylation.
- ptsH activates the complex of crr + ptsG, nagE, the complex of malX/SM39_1125 [malX] + crr, scrA/SM39_3295 [scrA]/SM39_3259 [scrA], bglF, the complex of ascF + crr, the complex of treB + crr, crr, the complex of chbC + chbB + SM39_4039 [celC], mtlA, the complex of manZ + manY + manX, the complex of agaV + agaE + agaW + agaF, agaF, the complex of srlE + srlB + srlA and the complex of ulaA/SM39_2916 [ulaA] + ulaC/SM39_2918 [ulaC] + ulaB/SM39_2917 [ulaB] by phosphorylation.
- The complex of crr + ptsG is linked to D-Glucose 6-phosphate (relation type not given).
- The complex of manZ + manY + manX is linked to D-Mannose 6-phosphate (relation type not given).
- nagE is linked to N-Acetyl-D-glucosamine 6-phosphate (relation type not given).
- The complex of malX/SM39_1125 [malX] + crr is linked to Maltose 6'-phosphate/D-Glucose 6-phosphate (relation type not given).
- bglF is linked to Arbutin 6-phosphate/Salicin 6-phosphate (relation type not given).
- scrA/SM39_3295 [scrA]/SM39_3259 [scrA] is linked to Sucrose 6-phosphate (relation type not given).
- The complex of ascF + crr is linked to Arbutin 6-phosphate/Salicin 6-phosphate/6-Phospho-beta-D-glucosyl-(1,4)-D-glucose (relation type not given).
- agaF is linked to D-Galactosamine 6-phosphate (relation type not given).
- The complex of agaV + agaE + agaW + agaF is linked to N-Acetyl-D-galactosamine 6-phosphate (relation type not given).
- crr is linked to N-Acetylmuramic acid 6-phosphate (relation type not given).
- The complex of treB + crr is linked to alpha,alpha'-Trehalose 6-phosphate (relation type not given).
- The complex of srlE + srlB + srlA is linked to Sorbitol 6-phosphate (relation type not given).
- mtlA is linked to D-Mannitol 1-phosphate (relation type not given).
- The complex of ulaA/SM39_2916 [ulaA] + ulaC/SM39_2918 [ulaC] + ulaB/SM39_2917 [ulaB] is linked to L-Ascorbate 6-phosphate (relation type not given).
- The complex of chbC + chbB + SM39_4039 [celC] is linked to N,N'-Diacetylchitobiose 6'-phosphate/6-Phospho-beta-D-glucosyl-(1,4)-D-glucose (relation type not given).
- ptsI activates fruB/ptsH by phosphorylation.
- fruB/ptsH activates fruA by phosphorylation.
- D-Glucose is linked to the complex of crr + ptsG (relation type not given).
- D-Mannose is linked to the complex of manZ + manY + manX (relation type not given).
- fruK is linked to beta-D-Fructose 1,6-bisphosphate (relation type not given).
- N-Acetyl-D-glucosamine is linked to nagE (relation type not given).
- Maltose/D-Glucose is linked to the complex of malX/SM39_1125 [malX] + crr (relation type not given).
- ptsP activates npr by phosphorylation.
- npr activates ptsN by phosphorylation.
- Sucrose is linked to scrA/SM39_3295 [scrA]/SM39_3259 [scrA] (relation type not given).
- Arbutin/Salicin is linked to bglF (relation type not given).
- Arbutin/Salicin/Cellobiose is linked to the complex of ascF + crr (relation type not given).
- N-Acetyl-D-galactosamine is linked to the complex of agaV + agaE + agaW + agaF (relation type not given).
- D-Galactosamine is linked to agaF (relation type not given).
- Nitrogen is linked to ptsN (relation type not given).
- alpha,alpha-Trehalose is linked to the complex of treB + crr (relation type not given).
- N-Acetylmuramate is linked to crr (relation type not given).
- D-Sorbitol is linked to the complex of srlE + srlB + srlA (relation type not given).
- Mannitol is linked to mtlA (relation type not given).
- Ascorbate is linked to the complex of ulaA/SM39_2916 [ulaA] + ulaC/SM39_2918 [ulaC] + ulaB/SM39_2917 [ulaB] (relation type not given).
- Cellobiose/Chitobiose is linked to the complex of chbC + chbB + SM39_4039 [celC] (relation type not given).

## Genes
- ptsI (SM39_3060): PEP-protein phosphotransferase of PTS system enzyme I [K08483; EC 2.7.3.9]
- ptsH (SM39_3059): PTS system phosphohistidinoprotein-hexosephosphotransferase subunit Hpr [K02784]
- crr (SM39_3061): glucose-specific enzyme IIA component of PTS [K02777; EC 2.7.1.-]
- ptsG (SM39_1384): fused glucose-specific PTS enzymes: IIB component/IIC component [K02779; EC 2.7.1.199]
- nagE (SM39_0646): fused N-acetyl glucosamine specific PTS enzyme: IIC, IIB , and IIA components [K02804; EC 2.7.1.193]
- SM39_1125: PTS system, EIIBC component [K02791; EC 2.7.1.199, 2.7.1.208]
- malX (SM39_1718): maltose-specific PTS system, EIIBC component [K02791; EC 2.7.1.199, 2.7.1.208]
- SM39_3295: PTS system, IIBC component [K02810; EC 2.7.1.211]
- scrA (SM39_3671): sucrose-specific PTS system, EIIBC component [K02810; EC 2.7.1.211]
- SM39_3259: PTS system, EIIBC component [K02810; EC 2.7.1.211]
- bglF (SM39_4375): beta-glucoside-specific PTS system, EIIABC components [K02757; EC 2.7.1.-]
- ascF (SM39_4886): fused cellobiose/arbutin/salicin-specific PTS enzymes: IIB component/IC component [K02753; EC 2.7.1.-]
- SM39_1484: PTS system, EIIBC component [K02750; EC 2.7.1.208, 2.7.1.-]
- treB (SM39_4816): trehalose-specific PTS system, EIIBC component [K02819; EC 2.7.1.201]
- mtlA (SM39_4414): fused mannitol-specific PTS enzymes: IIAcomponents/IIB components/IIC components [K02800; EC 2.7.1.197]
- SM39_4039: putative lactose/cellobiose-specific PTS system, IIA component [K02759; EC 2.7.1.196, 2.7.1.205]
- chbB (SM39_0153): N,N'-diacetylchitobiose-specific enzyme IIB component of PTS [K02760; EC 2.7.1.196, 2.7.1.205]
- chbC (SM39_0154): N,N'-diacetylchitobiose-specific enzyme IIC component of PTS [K02761]
- manX (SM39_2291): fused mannose-specific PTS enzymes: IIAcomponent/IIB component [K02794; EC 2.7.1.191]
- manY (SM39_2292): mannose-specific enzyme IIC component of PTS [K02795]
- manZ (SM39_2293): mannose-specific enzyme IID component of PTS [K02796]
- agaF (SM39_3447): putative N-acetylgalactosamine-specific PTS system, IIA component [K02744; EC 2.7.1.-]
- agaV (SM39_3450): N-acetylgalactosamine-specific enzyme IIB component of PTS [K02745; EC 2.7.1.-]
- agaW (SM39_3449): putative N-acetylgalactosamine-specific PTS system, IIC component [K02746]
- agaE (SM39_3448): putative N-acetylgalactosamine-specific PTS system, IID component [K02747]
- srlB (SM39_3177): glucitol/sorbitol-specific enzyme IIA component of PTS [K02781; EC 2.7.1.198]
- srlE (SM39_3176): glucitol/sorbitol-specific enzyme IIB component of PTS [K02782; EC 2.7.1.198]
- srlA (SM39_3175): glucitol/sorbitol-specific enzyme IIC component of PTS [K02783]
- SM39_2918: PTS system, EIIA component [K02821; EC 2.7.1.194]
- ulaC (SM39_4091): L-ascorbate-specific enzyme IIA component of PTS [K02821; EC 2.7.1.194]
- SM39_2917: PTS system, IIB component [K02822; EC 2.7.1.194]
- ulaB (SM39_4092): L-ascorbate-specific enzyme IIB component of PTS [K02822; EC 2.7.1.194]
- SM39_2916: putative PTS system, IIC component [K03475]
- ulaA (SM39_4093): L-ascorbate-specific enzyme IIC component of PTS [K03475]
- fruB (SM39_2796): bifunctional PTS system fructose-specifictransporter subunit IIA/HPr protein [K11183; EC 2.7.1.202]
- fruA (SM39_2794): fused fructose-specific PTS enzymes: IIB component/IIC component [K02770; EC 2.7.1.202]
- fruK (SM39_2795): fructose-1-phosphate kinase [K00882; EC 2.7.1.56]
- ptsP (SM39_3427): fused phosphoenolpyruvate-proteinphosphotransferase PtsP/GAF domain [K08484; EC 2.7.3.9]
- npr (SM39_3829): phosphohistidinoprotein-hexosephosphotransferase component of N-regulated PTS system [K08485]
- ptsN (SM39_3827): sugar-specific enzyme IIA component of PTS [K02806; EC 2.7.1.-]
